1280954.3 (emmamglass/ProbioticsAndWomensHealth): Methane metabolism
Organism: Hyphomonas polymorpha PS728
10 reactions and 13 genes.
The model file names no subsystems; reactions are grouped by the subsystem or pathway that their identifiers have in BiGG, VMH, KEGG or MetaCyc, so a group may be only a fragment of its pathway.
Gene identifiers with a prefix, such as hne:HNE_0560, appear to be sequence matches in KEGG and can belong to other species.

1. RXN-2962, EC 1.-.-.-, 1.1.1.284
   S-(Hydroxymethyl)glutathione + NAD ⇌ S-Formylglutathione + NADH + H+  (cytosol)
   Genes: hne:HNE_0560 or hne:HNE_3486 or bts:Btus_1061

2. S-FORMYLGLUTATHIONE-HYDROLASE-RXN, EC 3.1.2.12
   H2O + S-Formylglutathione ⇌ GSH + Formate + H+  (cytosol)
   Genes: hne:HNE_0555

3. Formate dehydrogenase (NADP+), EC 1.17.1.10, 1.2.1.43
   NADP + Formate → NADPH + CO2  (cytosol)
   Genes: geb:GM18_3695

4. 5,10-methylenetetrahydromethanopterin:glycine hydroxymethyltransferase, EC 2.1.2.-, 2.1.2.1
   H4MPT + L-Serine ⇌ 5,10-Methylenetetrahydromethanopterin + H2O + Glycine  (cytosol)
   Genes: aji:C0Z10_10315 or rgl:CS053_14505 or hne:HNE_2060

5. L-glutamate:coenzyme F420-0 ligase (GDP-forming), EC 6.3.2.31
   10-[(2S,3S,4R)-5-{[(1S)-1-carboxylatoethyl phosphonato]oxy}-2,3,4-trihydroxypentyl]-8-hydroxy- 2,4-dioxo-2H,3H,4H,10H-pyrimido[4,5-b]quinolin-3-ide + L-Glutamate + GTP → Coenzyme F420-1 + Phosphate + GDP + H+  (cytosol)
   Genes: sbh:SBI_04466

6. L-glutamate:coenzyme F420-1 ligase (GDP-forming), EC 6.3.2.34
   Coenzyme F420-1 + L-Glutamate + GTP → Coenzyme F420 + Phosphate + GDP + H+  (cytosol)
   Genes: sbh:SBI_04466

7. Hydrogen:Coenzyme F420 Oxidoreductase, EC 1.12.98.1
   H+ + Coenzyme F420 + H2 ⇌ Reduced coenzyme F420  (cytosol)
   Genes: minf:MESINF_0685

8. L-glutamate:coenzyme gamma-F420-2 (ADP-forming), EC 6.3.2.32
   ATP + L-Glutamate + Coenzyme F420 → 5-O-({[(2S)-1-{[(1S)-1-carboxylato-4-{[(1S)-1-carboxylato-4-{[(1S)-1,3-dicarboxylatopropyl]amino}-4-oxobutyl]amino}-4-oxobutyl]amino}-1-oxopropan-2-yl]oxy}phosphinato)-1-deoxy-1-(8-hydroxy-2,4-dioxo-2H-pyrimido[4,5-b]quinolin-3-id-10(4H)-yl)-D-ribitol + ADP + Phosphate + H+  (cytosol)
   Genes: cman:A9D14_02485

9. Fructose-Bisphosphate Aldolase, Putative, EC 4.1.2.13
   Glycerone-phosphate + Glyceraldehyde3-phosphate ⇌ D-fructose-1,6-bisphosphate  (cytosol)
   Genes: hne:HNE_3181

10. Fructose-1,6-Bisphosphatase, Putative / D-Fructose-1,6-Bisphosphate 1-Phosphohydrolase, Putative / Fbpase, Putative, EC 3.1.3.11
   H2O + D-fructose-1,6-bisphosphate ⇌ Phosphate + D-fructose-6-phosphate  (cytosol)
   Genes: hne:HNE_2309

Genes: hne:HNE_0560, hne:HNE_3486, bts:Btus_1061, aji:C0Z10_10315, rgl:CS053_14505, hne:HNE_2060, sbh:SBI_04466, hne:HNE_0555, geb:GM18_3695, minf:MESINF_0685, hne:HNE_3181, cman:A9D14_02485, hne:HNE_2309